Metabolic pathways - Bacillus anthracis A16R (part 5 of 8)
KEGG pathway banr01100
Organism: Bacillus anthracis A16R (Prokaryotes > Bacteria > Bacilli > Bacillus)
Derived from the reference map by orthology, which does not show that the pathway is active here.

## Kanosamine biosynthesis, glucose-6P => kanosamine (module M00877, partly present)
(1) D-Glucose 6-phosphate <=> 3-Dehydro-D-glucose 6-phosphate. D-Glucose 6-phosphate + NAD+ <=> 3-Dehydro-D-glucose 6-phosphate + NADH + H+ (R10519, EC 1.1.1.361). Catalysed by glucose-6-phosphate 3-dehydrogenase: A16R_33410.
(2) 3-Dehydro-D-glucose 6-phosphate <=> Kanosamine 6-phosphate. Reaction R10698. No gene is listed for this step.
(3) Kanosamine 6-phosphate <=> Kanosamine. Kanosamine 6-phosphate + H2O <=> Kanosamine + Orthophosphate (R10547, EC 3.1.3.92). Catalysed by kanosamine-6-phosphate phosphatase: A16R_33420.

## Guanine ribonucleotide degradation, GMP => Urate (module M00959, partly present)
(1) GMP <=> Guanosine. GMP + H2O <=> Guanosine + Orthophosphate (R01227, EC 3.1.3.5). Catalysed by 5'-nucleotidase: A16R_43750, A16R_52920; 5'-nucleotidase / UDP-sugar diphosphatase: A16R_32330.
(2) Guanosine <=> Guanine. Guanosine + Orthophosphate <=> Guanine + alpha-D-Ribose 1-phosphate (R02147, EC 2.4.2.1). Catalysed by purine-nucleoside phosphorylase: A16R_43610; purine-nucleoside phosphorylase: A16R_15440; purine-nucleoside/S-methyl-5'-thioadenosine phosphorylase / adenosine deaminase: A16R_40980.
(3) Guanine <=> Xanthine. Reaction R01676. No gene is listed for this step.
(4) Xanthine <=> Urate. Reaction R02103 or R02107. No gene is listed for this step.

## GDP-Man biosynthesis, Man => GDP-Man (module M01015, partly present)
(1) D-Mannose <=> D-Mannose 6-phosphate. Reaction R01326. No gene is listed for this step.
(2) D-Mannose 6-phosphate <=> D-Mannose 1-phosphate (R01818, EC 5.4.2.8). Catalysed by mannose-1-phosphate guanylyltransferase / phosphomannomutase: A16R_45420.
(3) D-Mannose 1-phosphate <=> GDP-mannose. GTP + D-Mannose 1-phosphate <=> Diphosphate + GDP-mannose (R00885, EC 2.7.7.13). Catalysed by mannose-1-phosphate guanylyltransferase / phosphomannomutase: A16R_45420.

## Further reactions
* Propenoyl-CoA <=> Propanoyl-CoA. Propanoyl-CoA + NADP+ <=> Propenoyl-CoA + NADPH + H+ (R00919, EC 1.3.1.-). Catalysed by acrylyl-CoA reductase (NADPH): A16R_08770.
* (S)-Methylmalonyl-CoA <=> (R)-Methylmalonyl-CoA. (R)-Methylmalonyl-CoA <=> (S)-Methylmalonyl-CoA (R02765, EC 5.1.99.1). Catalysed by methylmalonyl-CoA/ethylmalonyl-CoA epimerase: A16R_19700.
* Catechol <=> 2-Hydroxymuconate semialdehyde. Catechol + Oxygen <=> 2-Hydroxymuconate semialdehyde (R00816, EC 1.13.11.2). Catalysed by catechol 2,3-dioxygenase: A16R_36400, A16R_46420, A16R_46430.
* 2-Hydroxymuconate <=> gamma-Oxalocrotonate (R03966, EC 5.3.2.6). Catalysed by 4-oxalocrotonate tautomerase: A16R_57050.
* Acetaldehyde <=> Acetyl-CoA. Acetaldehyde + CoA + NAD+ <=> Acetyl-CoA + NADH + H+ (R00228, EC 1.2.1.10). Catalysed by acetaldehyde dehydrogenase / alcohol dehydrogenase: A16R_46550.
* 4-Methylcatechol <=> 2-Hydroxy-5-methyl-cis,cis-muconic semialdehyde. 4-Methylcatechol + Oxygen <=> 2-Hydroxy-5-methyl-cis,cis-muconic semialdehyde (R05295, EC 1.13.11.2). Catalysed by catechol 2,3-dioxygenase: A16R_36400, A16R_46420, A16R_46430.
* 2-Hydroxy-5-methyl-cis,cis-muconate <=> 2-Oxo-5-methyl-cis-muconate (R05389, EC 5.3.2.6). Catalysed by 4-oxalocrotonate tautomerase: A16R_57050.
* 3-Oxo-OPC8-CoA <=> OPC6-CoA. OPC6-CoA + Acetyl-CoA <=> CoA + 3-Oxo-OPC8-CoA (R07891, EC 2.3.1.16). Catalysed by acetyl-CoA acyltransferase: A16R_53270.
* 3-Oxo-OPC6-CoA <=> OPC4-CoA. OPC4-CoA + Acetyl-CoA <=> CoA + 3-Oxo-OPC6-CoA (R07895, EC 2.3.1.16). Catalysed by acetyl-CoA acyltransferase: A16R_53270.
* 3-Oxo-OPC4-CoA <=> (+)-7-Isojasmonic acid CoA. (+)-7-Isojasmonic acid CoA + Acetyl-CoA <=> CoA + 3-Oxo-OPC4-CoA (R07899, EC 2.3.1.16). Catalysed by acetyl-CoA acyltransferase: A16R_53270.
* Pyruvate <=> Oxaloacetate. ATP + Pyruvate + HCO3- <=> ADP + Orthophosphate + Oxaloacetate (R00344, EC 6.4.1.1). Catalysed by pyruvate carboxylase: A16R_42140.
* Acetoacetyl-CoA <=> (R)-3-Hydroxybutanoyl-CoA. (R)-3-Hydroxybutanoyl-CoA + NADP+ <=> Acetoacetyl-CoA + NADPH + H+ (R01977, EC 1.1.1.36). Catalysed by acetoacetyl-CoA reductase: A16R_13930.
* (R)-3-Hydroxybutanoyl-CoA <=> Crotonoyl-CoA. (R)-3-Hydroxybutanoyl-CoA <=> Crotonoyl-CoA + H2O (R03027, EC 4.2.1.55). Catalysed by 3-hydroxybutyryl-CoA dehydratase: A16R_13890, A16R_19900.
* (2S)-Ethylmalonyl-CoA <=> (2R)-Ethylmalonyl-CoA (R09979, EC 5.1.99.1). Catalysed by methylmalonyl-CoA/ethylmalonyl-CoA epimerase: A16R_19700.
* 2-Oxoglutarate <=> L-Glutamate. L-Glutamate + NADP+ + H2O <=> 2-Oxoglutarate + Ammonia + NADPH + H+ (R00248, EC 1.4.1.13). Catalysed by glutamate synthase (NADPH) large chain: A16R_58465.
* D-Erythrose 4-phosphate + Glycerone phosphate <=> Sedoheptulose 1,7-bisphosphate. Sedoheptulose 1,7-bisphosphate <=> Glycerone phosphate + D-Erythrose 4-phosphate (R01829, EC 4.1.2.13). Catalysed by fructose-bisphosphate aldolase, class II: A16R_25770, A16R_56570.
* (5S,6S)-6-Amino-5-hydroxycyclohexa-1,3-diene-1-carboxylate <=> (1R,6S)-6-Amino-5-oxocyclohex-2-ene-1-carboxylate (R09707, EC 5.3.3.17). Catalysed by trans-2,3-dihydro-3-hydroxyanthranilate isomerase: A16R_35250.
* 5-Aminopentanoate <=> 5-Oxopentanoate. 5-Aminopentanoate + 2-Oxoglutarate <=> 5-Oxopentanoate + L-Glutamate (R02274, EC 2.6.1.48). Catalysed by 4-aminobutyrate aminotransferase / (S)-3-amino-2-methylpropionate transaminase / 5-aminovalerate transaminase: A16R_03670.
* 5-Oxopentanoate <=> Glutarate. 5-Oxopentanoate + NAD+ + H2O <=> Glutarate + NADH + H+ (R02401, EC 1.2.1.20). Catalysed by succinate-semialdehyde dehydrogenase / glutarate-semialdehyde dehydrogenase: gabD.
* L-Lysine <=> D-Lysine (R00460, EC 5.1.1.10). Catalysed by amino-acid racemase: A16R_22850, A16R_50660.
* Hydroxypyruvate <=> D-Glycerate. D-Glycerate + NAD+ <=> Hydroxypyruvate + NADH + H+ (R01388, EC 1.1.1.81). Catalysed by glyoxylate/hydroxypyruvate/2-ketogluconate reductase: A16R_52180.
* D-Glycerate <=> 2-Phospho-D-glycerate. D-Glycerate + ATP <=> 2-Phospho-D-glycerate + ADP (R08572, EC 2.7.1.165). Catalysed by glycerate 2-kinase: A16R_01760, A16R_22690.
* 2-Phosphoglycolate <=> Glycolate. 2-Phosphoglycolate + H2O <=> Glycolate + Orthophosphate (R01334, EC 3.1.3.18). Catalysed by phosphoglycolate phosphatase: A16R_03660, A16R_22820, A16R_22950.
* Glycolate + Oxygen <=> Glyoxylate + Hydrogen peroxide (R00475, EC 1.1.3.15). Catalysed by glycolate dehydrogenase FAD-linked subunit: A16R_13730; glycolate dehydrogenase iron-sulfur subunit: A16R_13720.
* Hydroxypyruvate <=> D-Glycerate. D-Glycerate + NADP+ <=> Hydroxypyruvate + NADPH + H+ (R01392, EC 1.1.1.79, 1.1.1.81). Catalysed by glyoxylate/hydroxypyruvate/2-ketogluconate reductase: A16R_52180.
* Uridine <=> alpha-D-Ribose 1-phosphate. Uridine + Orthophosphate <=> Uracil + alpha-D-Ribose 1-phosphate (R01876, EC 2.4.2.2). Catalysed by pyrimidine-nucleoside phosphorylase: deoA (A16R_19520), deoA (A16R_43600).
* D-Ribulose 1-phosphate <=> Glycerone phosphate. D-Ribulose 1-phosphate <=> Glycerone phosphate + Glycolaldehyde (R12696, EC 4.1.2.17). Catalysed by L-fuculose-phosphate aldolase: A16R_03900.
* 2-Methoxy-6-all-trans-polyprenyl-1,4-benzoquinol <=> 5-Methoxy-2-methyl-3-(all-trans-polyprenyl)benzene-1,4-diol. S-Adenosyl-L-methionine + 2-Methoxy-6-all-trans-polyprenyl-1,4-benzoquinol <=> S-Adenosyl-L-homocysteine + 5-Methoxy-2-methyl-3-(all-trans-polyprenyl)benzene-1,4-diol (R09737, EC 2.1.1.201). Catalysed by demethylmenaquinone methyltransferase / 2-methoxy-6-polyprenyl-1,4-benzoquinol methylase: A16R_15950.
* UDP-glucose <=> UDP-glucuronate. UDP-glucose + H2O + 2 NAD+ <=> UDP-glucuronate + 2 NADH + 2 H+ (R00286, EC 1.1.1.22). Catalysed by UDPglucose 6-dehydrogenase: A16R_55100, A16R_61245.
* Cob(II)yrinate a,c diamide <=> Adenosyl cobyrinate a,c diamide. 2 ATP + 2 Cob(II)yrinate a,c diamide + [Reduced NADPH---hemoprotein reductase] <=> 2 Triphosphate + 2 Adenosyl cobyrinate a,c diamide + [Oxidized NADPH---hemoprotein reductase] (R12184, EC 2.5.1.17). Catalysed by cob(I)alamin adenosyltransferase: A16R_15600.
* 2-Hydroxy-6-ketononatrienedioate <=> 2-Hydroxy-2,4-pentadienoate. 2-Hydroxy-6-ketononatrienedioate + H2O <=> 2-Hydroxy-2,4-pentadienoate + Fumarate (R06789, EC 3.7.1.14). Catalysed by 2-hydroxy-6-oxonona-2,4-dienedioate hydrolase: A16R_33980.
* (3S)-3-Hydroxyadipyl-CoA <=> 3-Oxoadipyl-CoA. (3S)-3-Hydroxyadipyl-CoA + NAD+ <=> 3-Oxoadipyl-CoA + NADH + H+ (R06941, EC 1.1.1.157). Catalysed by 3-hydroxybutyryl-CoA dehydrogenase: A16R_56650.
* 3-Oxoadipyl-CoA <=> Succinyl-CoA. Succinyl-CoA + Acetyl-CoA <=> CoA + 3-Oxoadipyl-CoA (R00829, EC 2.3.1.16). Catalysed by acetyl-CoA acyltransferase: A16R_53270.
* 3,4-Dihydroxy-L-phenylalanine <=> 4,5-seco-Dopa. 3,4-Dihydroxy-L-phenylalanine + Oxygen <=> 4,5-seco-Dopa (R08836, EC 1.13.11.-). Catalysed by 4,5-DOPA dioxygenase extradiol: A16R_19180.
* L-Galactose <=> L-Galactono-1,4-lactone. L-Galactose + NAD+ <=> L-Galactono-1,4-lactone + NADH + H+ (R07675, EC 1.1.1.122). Catalysed by D-threo-aldose 1-dehydrogenase: A16R_35190, A16R_51370.
* Oxaloacetate <=> L-Aspartate. L-Aspartate + 2-Oxoglutarate <=> Oxaloacetate + L-Glutamate (R00355, EC 2.6.1.1). Catalysed by aspartate aminotransferase: A16R_16280.
* N-Acetyl-L-citrulline <=> L-Citrulline. N-Acetyl-L-citrulline + H2O <=> Acetate + L-Citrulline (R09107, EC 3.5.1.16). Catalysed by acetylornithine deacetylase: A16R_23610.
* Anthraniloyl-CoA <=> 2-Methylquinolin-4-ol. Anthraniloyl-CoA + 2 Malonyl-CoA <=> 2-Methylquinolin-4-ol + 3 CO2 + 3 CoA (R12049, EC 2.3.1.-). Catalysed by acyl carrier protein: A16R_40420.
* Indoleglycerol phosphate <=> Indole. Indoleglycerol phosphate <=> Indole + D-Glyceraldehyde 3-phosphate (R02340, EC 4.2.1.20). Catalysed by tryptophan synthase alpha chain: A16R_13260; tryptophan synthase beta chain: A16R_13250.
* 2,3,4,5-Tetrahydrodipicolinate <=> LL-2,6-Diaminoheptanedioate. LL-2,6-Diaminoheptanedioate + 2-Oxoglutarate <=> 2,3,4,5-Tetrahydrodipicolinate + L-Glutamate + H2O (R07613, EC 2.6.1.83). Catalysed by LL-diaminopimelate aminotransferase: A16R_59595.
* Acetate <=> Acetyl-CoA. ATP + Acetate + CoA <=> AMP + Diphosphate + Acetyl-CoA (R00235, EC 6.2.1.1). Catalysed by acetyl-CoA synthetase: A16R_26160, A16R_49520, A16R_49710.
* 5,10-Methylenetetrahydrofolate <=> 5-Methyltetrahydrofolate. 5-Methyltetrahydrofolate + NAD+ <=> 5,10-Methylenetetrahydrofolate + NADH + H+ (R07168, EC 1.5.1.54). Catalysed by methionine synthase / methylenetetrahydrofolate reductase (NADH): A16R_45300.
* 2-Oxo-3-hydroxy-4-phosphobutanoate <=> O-Phospho-4-hydroxy-L-threonine. O-Phospho-4-hydroxy-L-threonine + 2-Oxoglutarate <=> 2-Oxo-3-hydroxy-4-phosphobutanoate + L-Glutamate (R05085, EC 2.6.1.52). Catalysed by phosphoserine aminotransferase: A16R_33770.
* L-4-Hydroxyphenylglycine + L-Arginine + L-Serine <=> Nocardicin G. 5 ATP + 3 L-4-Hydroxyphenylglycine + L-Arginine + L-Serine + H2O <=> 5 AMP + 5 Diphosphate + Nocardicin G + L-4-Hydroxyphenylglycyl-L-arginine (R10880). Catalysed by MbtH protein: A16R_24330.
* 2-Dehydro-3-deoxy-D-gluconate <=> 2-Dehydro-3-deoxy-6-phospho-D-gluconate. ATP + 2-Dehydro-3-deoxy-D-gluconate <=> ADP + 2-Dehydro-3-deoxy-6-phospho-D-gluconate (R01541, EC 2.7.1.45). Catalysed by 2-dehydro-3-deoxygluconokinase: A16R_51570.
* D-Glyceraldehyde 3-phosphate <=> 3-Phospho-D-glycerate. D-Glyceraldehyde 3-phosphate + NADP+ + H2O <=> 3-Phospho-D-glycerate + NADPH + H+ (R01058, EC 1.2.1.9). Catalysed by glyceraldehyde-3-phosphate dehydrogenase (NADP+): A16R_09420.
* Thiamin monophosphate <=> Thiamine. Thiamin monophosphate + H2O <=> Thiamine + Orthophosphate (R02135, EC 3.1.3.1, 3.1.3.100). Catalysed by alkaline phosphatase: A16R_30740, A16R_46280; ribosome biogenesis GTPase / thiamine phosphate phosphatase: A16R_20750, A16R_60070.
* Thiamine <=> Thiamin diphosphate. ATP + Thiamine <=> AMP + Thiamin diphosphate (R00619, EC 2.7.6.2). Catalysed by thiamine pyrophosphokinase: A16R_40520.
* 2-trans,6-trans-Farnesal <=> Farnesoic acid. 2-trans,6-trans-Farnesal + NAD+ + H2O <=> Farnesoic acid + NADH + H+ (R08146, EC 1.2.1.3). Catalysed by aldehyde dehydrogenase (NAD+): A16R_13610, A16R_29070, A16R_36620.
* L-Threonine <=> 2-Oxobutanoate. L-Threonine <=> 2-Oxobutanoate + Ammonia (R00996, EC 4.3.1.19). Catalysed by threonine dehydratase: A16R_19120, A16R_25280.
* 7,8-Dihydroneopterin 3'-triphosphate <=> 6-Pyruvoyltetrahydropterin. 7,8-Dihydroneopterin 3'-triphosphate <=> 6-Pyruvoyltetrahydropterin + Triphosphate (R04286, EC 4.2.3.12). Catalysed by 6-pyruvoyltetrahydropterin/6-carboxytetrahydropterin synthase: A16R_14230.
* (2S)-3-Sulfolactaldehyde <=> (S)-3-Sulfolactate. (2S)-3-Sulfolactaldehyde + NADP+ + H2O <=> (S)-3-Sulfolactate + NADPH + H+ (R11678, EC 1.2.1.97). Catalysed by 3-sulfolactaldehyde dehydrogenase: A16R_23530.
* Ammonia <=> L-Glutamine. ATP + L-Glutamate + Ammonia <=> ADP + Orthophosphate + L-Glutamine (R00253, EC 6.3.1.2). Catalysed by glutamine synthetase: A16R_38810.
* (2R)-3-Sulfolactate <=> 3-Sulfopyruvate. (2R)-3-Sulfolactate + NAD+ <=> 3-Sulfopyruvate + NADH + H+ (R07136, EC 1.1.1.37). Catalysed by malate dehydrogenase: A16R_48940.
* L-Arginine <=> L-Ornithine + Urea. L-Arginine + H2O <=> L-Ornithine + Urea (R00551, EC 3.5.3.1). Catalysed by arginase: A16R_01770.
* L-Aspartate 4-semialdehyde <=> L-2,4-Diaminobutanoate. L-Glutamate + L-Aspartate 4-semialdehyde <=> 2-Oxoglutarate + L-2,4-Diaminobutanoate (R06977, EC 2.6.1.76). Catalysed by diaminobutyrate-2-oxoglutarate transaminase: A16R_33680.
* L-Tyrosine <=> 3-(4-Hydroxyphenyl)pyruvate. L-Tyrosine + 2-Oxoglutarate <=> 3-(4-Hydroxyphenyl)pyruvate + L-Glutamate (R00734, EC 2.6.1.1, 2.6.1.9). Catalysed by aspartate aminotransferase: A16R_16280; histidinol-phosphate aminotransferase: A16R_16000, A16R_30290.
* 3-(4-Hydroxyphenyl)pyruvate <=> Homogentisate. 3-(4-Hydroxyphenyl)pyruvate + Oxygen <=> Homogentisate + CO2 (R02521, EC 1.13.11.27). Catalysed by 4-hydroxyphenylpyruvate dioxygenase: A16R_02580.
* Homogentisate <=> 4-Maleylacetoacetate. Homogentisate + Oxygen <=> 4-Maleylacetoacetate (R02519, EC 1.13.11.5). Catalysed by homogentisate 1,2-dioxygenase: A16R_02600.
* Propanoyl-CoA <=> Propenoyl-CoA. Electron-transferring flavoprotein + Propanoyl-CoA <=> Reduced electron-transferring flavoprotein + Propenoyl-CoA (R04432, EC 1.3.8.1). Catalysed by butyryl-CoA dehydrogenase: A16R_56630.
* 3-Oxopropanoate <=> Acetyl-CoA. 3-Oxopropanoate + CoA + NAD+ <=> Acetyl-CoA + CO2 + NADH + H+ (R00705, EC 1.2.1.18, 1.2.1.27). Catalysed by malonate-semialdehyde dehydrogenase (acetylating) / methylmalonate-semialdehyde dehydrogenase: A16R_24150, A16R_25720.
* 3-Oxopropanoate <=> Acetyl-CoA. 3-Oxopropanoate + CoA + NADP+ <=> Acetyl-CoA + CO2 + NADPH + H+ (R00706, EC 1.2.1.18). Catalysed by malonate-semialdehyde dehydrogenase (acetylating) / methylmalonate-semialdehyde dehydrogenase: A16R_24150, A16R_25720.
* O-Phospho-L-homoserine <=> L-Threonine. O-Phospho-L-homoserine + H2O <=> L-Threonine + Orthophosphate (R01466, EC 4.2.3.1). Catalysed by threonine synthase: A16R_20290.
* Acetoacetate <=> (R)-3-Hydroxybutanoate. (R)-3-Hydroxybutanoate + NAD+ <=> Acetoacetate + NADH + H+ (R01361, EC 1.1.1.30). Catalysed by 3-hydroxybutyrate dehydrogenase: A16R_43040.
* L-Serine <=> Pyruvate. L-Serine <=> Pyruvate + Ammonia (R00220, EC 4.3.1.17, 4.3.1.19). Catalysed by L-serine dehydratase: A16R_33650, A16R_33660, A16R_44140, A16R_44150; threonine dehydratase: A16R_19120, A16R_25280.
* 3-Aminopropanal <=> beta-Alanine. 3-Aminopropanal + NAD+ + H2O <=> beta-Alanine + NADH + H+ (R00904, EC 1.2.1.3). Catalysed by aldehyde dehydrogenase (NAD+): A16R_13610, A16R_29070, A16R_36620.
* 8-Amino-7-(carboxyamino)nonanoate <=> Dethiobiotin. 8-Amino-7-(carboxyamino)nonanoate + ATP <=> Dethiobiotin + ADP + Orthophosphate (R12934, EC 6.3.3.3). Catalysed by dethiobiotin synthetase: A16R_43940.
* UDP-N-acetyl-alpha-D-glucosamine <=> UDP-N-acetyl-2-amino-2-deoxy-D-glucuronate. UDP-N-acetyl-alpha-D-glucosamine + 2 NAD+ + H2O <=> UDP-N-acetyl-2-amino-2-deoxy-D-glucuronate + 2 NADH + 2 H+ (R00421, EC 1.1.1.136). Catalysed by UDP-N-acetyl-D-glucosamine dehydrogenase: A16R_58455.
* Decaprenol phosphate + UDP-N-acetyl-D-glucosamine <=> GlcNAc-pyrophosphoryldecaprenol. UDP-N-acetyl-D-glucosamine + Decaprenol phosphate <=> UMP + GlcNAc-pyrophosphoryldecaprenol (R12075, EC 2.7.8.35). Catalysed by UDP-GlcNAc:undecaprenyl-phosphate/decaprenyl-phosphate GlcNAc-1-phosphate transferase: A16R_55110.
* S-Adenosyl-L-methionine <=> S-Adenosyl-L-homocysteine. S-Adenosyl-L-methionine + DNA cytosine <=> S-Adenosyl-L-homocysteine + 5-Methylcytosine in DNA (R04858, EC 2.1.1.37). Catalysed by DNA (cytosine-5)-methyltransferase 1: A16R_38600.
* 1D-myo-Inositol 3-phosphate <=> myo-Inositol. 1D-myo-Inositol 3-phosphate + H2O <=> myo-Inositol + Orthophosphate (R01187, EC 3.1.3.25). Catalysed by myo-inositol-1(or 4)-monophosphatase: A16R_42250.
* Glycerone <=> Glycerone phosphate. ATP + Glycerone <=> ADP + Glycerone phosphate (R01011, EC 2.7.1.29). Catalysed by triose/dihydroxyacetone kinase / FAD-AMP lyase (cyclizing): A16R_10480, A16R_10500.
* UDP-alpha-D-galactose <=> UDP-glucose. UDP-glucose <=> UDP-alpha-D-galactose (R00291, EC 5.1.3.2). Catalysed by UDP-glucose 4-epimerase: A16R_05520, A16R_55800, A16R_57840.
* 1-Acyl-sn-glycerol 3-phosphate <=> Phosphatidate. Phosphatidate + CoA <=> 1-Acyl-sn-glycerol 3-phosphate + Acyl-CoA (R02241, EC 2.3.1.51). Catalysed by 1-acyl-sn-glycerol-3-phosphate acyltransferase: A16R_02300, A16R_23040.
* [Lipoyl-carrier protein E2]-N6-octanoyl-L-lysine <=> Enzyme N6-(dihydrolipoyl)lysine. [Lipoyl-carrier protein E2]-N6-octanoyl-L-lysine + [Fe-S] cluster scaffold protein carrying a [4Fe-4S]2+ cluster + 2 S-Adenosyl-L-methionine + 2 Reduced [2Fe-2S] ferredoxin + 8 H+ <=> Enzyme N6-(dihydrolipoyl)lysine + [Fe-S] cluster scaffold protein + 2 Hydrogen sulfide + 4 Fe2+ + 2 L-Methionine + 2 5'-Deoxyadenosine + 2 Oxidized [2Fe-2S] ferredoxin (R12423, EC 2.8.1.8). Catalysed by lipoyl synthase: A16R_52880.
* 2,5-Dioxopentanoate <=> 2-Oxoglutarate. 2,5-Dioxopentanoate + NADP+ + H2O <=> 2-Oxoglutarate + NADPH + H+ (R00264, EC 1.2.1.3). Catalysed by aldehyde dehydrogenase (NAD+): A16R_13610, A16R_29070, A16R_36620.
* 1,6-Anhydro-N-acetyl-beta-muramate <=> N-Acetylmuramic acid 6-phosphate. ATP + 1,6-Anhydro-N-acetyl-beta-muramate + H2O <=> ADP + N-Acetylmuramic acid 6-phosphate (R12755, EC 2.7.1.170). Catalysed by anhydro-N-acetylmuramic acid kinase: A16R_25240.
* dTDP-4-amino-4,6-dideoxy-D-glucose <=> dTDP-4-acetamido-4,6-dideoxy-D-glucose. Acetyl-CoA + dTDP-4-amino-4,6-dideoxy-D-glucose <=> CoA + dTDP-4-acetamido-4,6-dideoxy-D-glucose (R10174, EC 2.3.1.209). Catalysed by dTDP-4-amino-4,6-dideoxy-D-glucose acyltransferase: A16R_36320.
* Chorismate <=> Prephenate (R01715, EC 5.4.99.5). Catalysed by 3-deoxy-7-phosphoheptulonate synthase / chorismate mutase: A16R_30310.
* Prephenate <=> Phenylpyruvate. Prephenate <=> Phenylpyruvate + H2O + CO2 (R01373, EC 4.2.1.51). Catalysed by prephenate dehydratase: A16R_47240.
* Phenylpyruvate <=> L-Phenylalanine. L-Phenylalanine + 2-Oxoglutarate <=> Phenylpyruvate + L-Glutamate (R00694, EC 2.6.1.1, 2.6.1.9). Catalysed by aspartate aminotransferase: A16R_16280; histidinol-phosphate aminotransferase: A16R_16000, A16R_30290.
* Prephenate <=> 3-(4-Hydroxyphenyl)pyruvate. Prephenate + NAD+ <=> 3-(4-Hydroxyphenyl)pyruvate + CO2 + NADH + H+ (R01728, EC 1.3.1.12). Catalysed by prephenate dehydrogenase: A16R_59625.
* alpha-D-Glucose 6-phosphate <=> D-Glucose 1-phosphate. D-Glucose 1-phosphate <=> alpha-D-Glucose 6-phosphate (R00959, EC 5.4.2.2). Catalysed by phosphoglucomutase: A16R_52360.
* Fe-coproporphyrin III <=> Heme. Fe-coproporphyrin III + 2 S-Adenosyl-L-methionine <=> Heme + 2 CO2 + 2 5'-Deoxyadenosine + 2 L-Methionine (R12002, EC 1.3.98.6). Catalysed by AdoMet-dependent heme synthase: A16R_19310.
* L-Ornithine <=> D-Ornithine (R00672, EC 5.1.1.10). Catalysed by amino-acid racemase: A16R_22850, A16R_50660.
* L-Arogenate <=> L-Phenylalanine. L-Arogenate <=> L-Phenylalanine + H2O + CO2 (R00691, EC 4.2.1.51). Catalysed by prephenate dehydratase: A16R_47240.
* L-Glutamate 5-semialdehyde <=> L-Glutamate. L-Glutamate 5-semialdehyde + NADP+ + H2O <=> L-Glutamate + NADPH + H+ (R13148, EC 1.2.1.88). Catalysed by 1-pyrroline-5-carboxylate dehydrogenase: A16R_03500.
* Nitrate <=> Nitrite. Nitrate + Hydroquinone <=> Nitrite + Quinone + H2O (R09497, EC 1.7.5.1). Catalysed by nitrate reductase / nitrite oxidoreductase, alpha subunit: A16R_21880; nitrate reductase / nitrite oxidoreductase, beta subunit: A16R_21890; nitrate reductase gamma subunit: A16R_21910.
* Hexadecanoic acid <=> Palmitoyl-CoA. ATP + Hexadecanoic acid + CoA <=> AMP + Palmitoyl-CoA + Diphosphate (R01280, EC 6.2.1.3). Catalysed by long-chain-fatty-acid---CoA ligase: A16R_11670, A16R_48210.
* Ubiquinone + NADH + H+ => Ubiquinol + NAD+. Ubiquinone + NADH + H+ + 4 H+ <=> Ubiquinol + NAD+ + 4 H+ (R11945, EC 7.1.1.2). Catalysed by NADH-quinone oxidoreductase subunit A: A16R_56180; NADH-quinone oxidoreductase subunit B: A16R_56170; NADH-quinone oxidoreductase subunit C: A16R_56160; NADH-quinone oxidoreductase subunit D: A16R_56150; NADH-quinone oxidoreductase subunit H: A16R_56140; NADH-quinone oxidoreductase subunit I: A16R_56130; NADH-quinone oxidoreductase subunit J: A16R_56120; NADH-quinone oxidoreductase subunit K: A16R_56110; NADH-quinone oxidoreductase subunit L: A16R_56100; NADH-quinone oxidoreductase subunit M: A16R_56090; NADH-quinone oxidoreductase subunit N: A16R_56080.
* D-Ribose 5-phosphate <=> 5-Phospho-alpha-D-ribose 1-diphosphate. ATP + D-Ribose 5-phosphate <=> AMP + 5-Phospho-alpha-D-ribose 1-diphosphate (R01049, EC 2.7.6.1). Catalysed by ribose-phosphate pyrophosphokinase: A16R_00550.
* D-Ribose 5-phosphate + D-Glyceraldehyde 3-phosphate + L-Glutamine <=> Pyridoxal phosphate. D-Ribose 5-phosphate + D-Glyceraldehyde 3-phosphate + L-Glutamine <=> Pyridoxal phosphate + L-Glutamate + 3 H2O + Orthophosphate (R10089, EC 4.3.3.6). Catalysed by pyridoxal 5'-phosphate synthase pdxS subunit: A16R_00140; pyridoxal 5'-phosphate synthase pdxT subunit: A16R_00150.
* 2-Oxoadipate <=> Glutaryl-CoA. 2-Oxoadipate + CoA + NAD+ <=> Glutaryl-CoA + CO2 + NADH + H+ (R01933, EC 1.2.1.-). Catalysed by dihydrolipoyl dehydrogenase: A16R_28490, A16R_42360, A16R_44360; 2-oxoglutarate dehydrogenase E2 component (dihydrolipoamide succinyltransferase): A16R_13390.
* Malonyl-[acyl-carrier protein] + Hexadecanoyl-[acp] <=> 3-Oxostearoyl-[acp]. Hexadecanoyl-[acp] + Malonyl-[acyl-carrier protein] <=> 3-Oxostearoyl-[acp] + Acyl-carrier protein + CO2 (R07762, EC 2.3.1.179). Catalysed by 3-oxoacyl-[acyl-carrier-protein] synthase II: A16R_12530.
* 3-Oxostearoyl-[acp] <=> (3R)-3-Hydroxyoctadecanoyl-[acyl-carrier protein]. 3-Oxostearoyl-[acp] + NADPH + H+ <=> (3R)-3-Hydroxyoctadecanoyl-[acyl-carrier protein] + NADP+ (R07763, EC 1.1.1.100). Catalysed by 3-oxoacyl-[acyl-carrier protein] reductase: A16R_01960, A16R_19060, A16R_32740, A16R_34410, A16R_34950, A16R_36630, A16R_39740, A16R_40430, fabG.
* (3R)-3-Hydroxyoctadecanoyl-[acyl-carrier protein] <=> (2E)-Octadecenoyl-[acp]. (3R)-3-Hydroxyoctadecanoyl-[acyl-carrier protein] <=> (2E)-Octadecenoyl-[acp] + H2O (R07764, EC 2.3.1.-, 4.2.1.-). Catalysed by 3-hydroxyacyl-[acyl-carrier-protein] dehydratase: A16R_29730, A16R_55820.
* (2E)-Octadecenoyl-[acp] <=> Octadecanoyl-[acyl-carrier protein]. (2E)-Octadecenoyl-[acp] + NADH + H+ <=> Octadecanoyl-[acyl-carrier protein] + NAD+ (R07765, EC 1.3.1.9). Catalysed by enoyl-[acyl-carrier protein] reductase I: A16R_13010.
* Octanoic acid <=> [Lipoyl-carrier protein E2]-N6-octanoyl-L-lysine. ATP + Octanoic acid + Lipoyl-carrier protein E2 <=> [Lipoyl-carrier protein E2]-N6-octanoyl-L-lysine + AMP + Diphosphate (R12429, EC 6.3.1.20). Catalysed by lipoate---protein ligase: A16R_11650.
* Retinol <=> Retinal. Retinol + NAD+ <=> Retinal + NADH + H+ (R02124, EC 1.1.1.1). Catalysed by alcohol dehydrogenase: A16R_22840, A16R_26550, A16R_36190; S-(hydroxymethyl)glutathione dehydrogenase / alcohol dehydrogenase: A16R_32000; alcohol dehydrogenase, propanol-preferring: A16R_23300.
* CoA <=> Acyl-carrier protein. CoA + Apo-[acyl-carrier protein] <=> Adenosine 3',5'-bisphosphate + Acyl-carrier protein (R01625, EC 2.7.8.7, 2.7.8.-). Catalysed by holo-[acyl-carrier protein] synthase: A16R_02680; 4'-phosphopantetheinyl transferase: A16R_24350.
* Butanoyl-CoA <=> Acetoacetyl-CoA. Butanoyl-CoA + Acetoacetate <=> Butanoic acid + Acetoacetyl-CoA (R01365, EC 2.8.3.9). Catalysed by acetate CoA/acetoacetate CoA-transferase alpha subunit: A16R_23590; acetate CoA/acetoacetate CoA-transferase beta subunit: A16R_23600.
* Acetoacetyl-CoA <=> Acetoacetate. Acetoacetyl-CoA + Acetate <=> Acetoacetate + Acetyl-CoA (R01359, EC 2.8.3.8). Catalysed by acetate CoA/acetoacetate CoA-transferase alpha subunit: A16R_23590; acetate CoA/acetoacetate CoA-transferase beta subunit: A16R_23600.
* Acetoacetyl-CoA <=> (S)-3-Hydroxybutanoyl-CoA. (S)-3-Hydroxybutanoyl-CoA + NADP+ <=> Acetoacetyl-CoA + NADPH + H+ (R01976, EC 1.1.1.157). Catalysed by 3-hydroxybutyryl-CoA dehydrogenase: A16R_56650.
* (R)-3-Hydroxybutanoyl-CoA <=> Poly-beta-hydroxybutyrate. n (R)-3-Hydroxybutanoyl-CoA <=> Poly-beta-hydroxybutyrate + n CoA (R04254, EC 2.3.1.304). Catalysed by poly[(R)-3-hydroxyalkanoate] polymerase subunit PhaC: A16R_13940.
* 3-Oxopropanoate <=> beta-Alanine. beta-Alanine + 2-Oxoglutarate <=> 3-Oxopropanoate + L-Glutamate (R00908, EC 2.6.1.19). Catalysed by 4-aminobutyrate aminotransferase / (S)-3-amino-2-methylpropionate transaminase / 5-aminovalerate transaminase: A16R_03670.
* Propanoyl-CoA <=> Propanoyl phosphate. Propanoyl-CoA + Orthophosphate <=> Propanoyl phosphate + CoA (R00921, EC 2.3.1.8). Catalysed by phosphate acetyltransferase: A16R_57160.
* Propanoyl-CoA <=> 2-Methylacetoacetyl-CoA. Propanoyl-CoA + Acetyl-CoA <=> CoA + 2-Methylacetoacetyl-CoA (R00927, EC 2.3.1.16). Catalysed by acetyl-CoA acyltransferase: A16R_53270.
* Propanoyl-CoA <=> Enzyme N6-(S-propyldihydrolipoyl)lysine. Propanoyl-CoA + Enzyme N6-(dihydrolipoyl)lysine <=> CoA + Enzyme N6-(S-propyldihydrolipoyl)lysine (R10998, EC 2.3.1.168). Catalysed by 2-oxoisovalerate dehydrogenase E2 component (dihydrolipoyl transacylase): A16R_44330.
* Fumarate <=> L-Aspartate. L-Aspartate <=> Fumarate + Ammonia (R00490, EC 4.3.1.1). Catalysed by aspartate ammonia-lyase: A16R_06760, A16R_18570, A16R_32030.
* L-Glutamate <=> L-Glutamine. L-Glutamine + H2O <=> L-Glutamate + Ammonia (R00256, EC 3.5.1.2, 6.3.5.5). Catalysed by glutaminase: A16R_05430, A16R_32250; carbamoyl-phosphate synthase large subunit: A16R_40820; carbamoyl-phosphate synthase small subunit: A16R_40830; phosphoribosylformylglycinamidine synthase subunit PurQ / glutaminase: A16R_58375.
* 2-Oxoglutaramate <=> 2-Oxoglutarate. 2-Oxoglutaramate + H2O <=> 2-Oxoglutarate + Ammonia (R00269, EC 3.5.1.3). Catalysed by omega-amidase: A16R_43080.
* L-Glutamate <=> D-Glutamate (R00260, EC 5.1.1.3). Catalysed by glutamate racemase: A16R_09400, A16R_47760.
* 2-Oxoglutarate <=> L-Glutamate. 2 L-Glutamate + NADP+ <=> L-Glutamine + 2-Oxoglutarate + NADPH + H+ (R00114, EC 1.4.1.13). Catalysed by glutamate synthase (NADPH) large chain: A16R_58465.
* L-Glutamate <=> (S)-1-Pyrroline-5-carboxylate. (S)-1-Pyrroline-5-carboxylate + NAD+ + 2 H2O <=> L-Glutamate + NADH + H+ (R00707, EC 1.2.1.88). Catalysed by 1-pyrroline-5-carboxylate dehydrogenase: A16R_03500.
* 2-Oxoglutarate <=> L-Glutamate. L-Glutamate + NAD+ + H2O <=> 2-Oxoglutarate + Ammonia + NADH + H+ (R00243, EC 1.4.1.2). Catalysed by glutamate dehydrogenase: A16R_15730.
* Glyoxylate <=> Glycolate. Glycolate + NADP+ <=> Glyoxylate + NADPH + H+ (R00465, EC 1.1.1.79). Catalysed by glyoxylate/hydroxypyruvate/2-ketogluconate reductase: A16R_52180.
* (4R)-4-Hydroxy-2-oxoglutarate <=> L-erythro-4-Hydroxyglutamate. L-erythro-4-Hydroxyglutamate + 2-Oxoglutarate <=> (4R)-4-Hydroxy-2-oxoglutarate + L-Glutamate (R05052, EC 2.6.1.1). Catalysed by aspartate aminotransferase: A16R_16280.
* L-erythro-4-Hydroxyglutamate <=> L-1-Pyrroline-3-hydroxy-5-carboxylate. L-1-Pyrroline-3-hydroxy-5-carboxylate + NAD+ + 2 H2O <=> L-erythro-4-Hydroxyglutamate + NADH + H+ (R04444, EC 1.2.1.88). Catalysed by 1-pyrroline-5-carboxylate dehydrogenase: A16R_03500.
* L-erythro-4-Hydroxyglutamate <=> L-1-Pyrroline-3-hydroxy-5-carboxylate. L-1-Pyrroline-3-hydroxy-5-carboxylate + NADP+ + 2 H2O <=> L-erythro-4-Hydroxyglutamate + NADPH + H+ (R04445, EC 1.2.1.88). Catalysed by 1-pyrroline-5-carboxylate dehydrogenase: A16R_03500.
* L-erythro-4-Hydroxyglutamate <=> L-4-Hydroxyglutamate semialdehyde. L-erythro-4-Hydroxyglutamate + NADH + H+ <=> L-4-Hydroxyglutamate semialdehyde + NAD+ + H2O (R05051, EC 1.2.1.88). Catalysed by 1-pyrroline-5-carboxylate dehydrogenase: A16R_03500.
* (4R)-4-Hydroxy-2-oxoglutarate <=> L-erythro-4-Hydroxyglutamate. D-Aspartate + (4R)-4-Hydroxy-2-oxoglutarate <=> Oxaloacetate + L-erythro-4-Hydroxyglutamate (R05053, EC 2.6.1.21). Catalysed by D-alanine transaminase: A16R_23180, A16R_55450.
